Model Exported from COBRA Toolbox (emilpaulitz/PCM): MetaCyc:Rubisco shunt
Organism: an organism or community that the file does not name
8 reactions and 23 genes.

1. 2-phospho-D-glycerate hydro-lyase (phosphoenolpyruvate-forming), EC 4.2.1.11
   2-Phosphoglycerate <=> H2O, water + Phosphoenolpyruvate  (chloroplast)
   Genes: LOC4346906 or LOC4348176 or lcl_NC_029264.1_prot_XP_015612055.1_753

2. RuBisCO, EC 4.1.1.39
   H2O, water + CO2, carbon dioxide + Ribulose 1,5-bisphosphate => 2 H+, proton + 2 3-Phosphoglycerate + rubisco carboxylation/oxygenation constraint  (chloroplast)
   Genes: (lcl_NC_001320.1_prot_NP_039391.1_33 and At1g67090) or (lcl_NC_001320.1_prot_NP_039391.1_33 and At5g38410) or (lcl_NC_001320.1_prot_NP_039391.1_33 and At5g38420) or (lcl_NC_001320.1_prot_NP_039391.1_33 and At5g38430)

3. D-Fructose 6-phosphate:D-glyceraldehyde-3-phosphate glycolaldehyde transferase, EC 2.2.1.1
   D-Fructose 6-phosphate + Glyceraldehyde 3-phosphate <=> 2 H+, proton + Xylulose 5-phosphate + Erythrose 4-phosphate  (chloroplast)
   Genes: LOC4335330 or LOC4340025 or lcl_NC_029261.1_prot_XP_015643207.1_304

4. sedoheptulose-7-phosphate:D-glyceraldehyde-3-phosphate glyceronetransferase, EC 2.2.1.2
   2 H+, proton + Glyceraldehyde 3-phosphate + Sedoheptulose 7-phosphate <=> D-Fructose 6-phosphate + Erythrose 4-phosphate  (chloroplast)
   Genes: LOC4327239 or lcl_NC_029256.1_prot_XP_015617463.1_5381

5. Pyr kinase, EC 2.7.1.40
   Adenosine 5-diphosphate + Phosphoenolpyruvate + H+, proton => Adenosine 5-triphosphate + Pyruvate  (chloroplast)
   Genes: (At1g32440 and lcl_NC_029262.1_prot_XP_015647744.1_613) or (lcl_NC_029262.1_prot_XP_015647744.1_613 and At5g52920)

6. Ru5P kinase, EC 2.7.1.19
   Adenosine 5-triphosphate + Ribulose 5-phosphate => Adenosine 5-diphosphate + H+, proton + Ribulose 1,5-bisphosphate  (chloroplast)
   Genes: LOC4330413 or LOC9268984 or lcl_NC_029257.1_prot_XP_015625719.1_3594 or lcl_NC_029259.1_prot_XP_015635122.1_2747

7. D-Ribulose-5-phosphate 3-epimerase, EC 5.1.3.1
   Ribulose 5-phosphate <=> Xylulose 5-phosphate  (chloroplast)
   Genes: LOC4331761 or lcl_NC_029258.1_prot_XP_015630737.1_772

8. D-phosphoglycerate 2,3-phosphomutase, EC 5.4.2.11, 5.4.2.12
   2-Phosphoglycerate <=> 3-Phosphoglycerate  (chloroplast)
   Genes: LOC4330747

Genes: LOC4346906, LOC4348176, lcl_NC_029264.1_prot_XP_015612055.1_753, LOC4335330, LOC4340025, lcl_NC_029261.1_prot_XP_015643207.1_304, LOC4330747, LOC4331761, lcl_NC_029258.1_prot_XP_015630737.1_772, LOC4327239, lcl_NC_029256.1_prot_XP_015617463.1_5381, At1g32440, lcl_NC_029262.1_prot_XP_015647744.1_613, At5g52920, lcl_NC_001320.1_prot_NP_039391.1_33, At1g67090, At5g38410, At5g38420, At5g38430, LOC4330413, LOC9268984, lcl_NC_029257.1_prot_XP_015625719.1_3594, lcl_NC_029259.1_prot_XP_015635122.1_2747